Aminobenzoate degradation in Corynebacterium urealyticum
Subsystem of 43771.9 (emmamglass/PATHGENN), a genome-scale metabolic model of Corynebacterium urealyticum. It holds 4 reactions and 7 genes.
The model file names no subsystems; reactions are grouped by the subsystem or pathway that their identifiers have in BiGG, VMH, KEGG or MetaCyc, so a group may be only a fragment of its pathway.
Identifiers like cur:cu0791 are KEGG genes, often of other species, which seem to stand in for this genome's matching genes.

- Benzoyl phosphate + H2O → Phosphate + H+ + Benzoate in the cytosol. Benzoyl phosphate phosphohydrolase (EC 3.6.1.7), encoded by cur:cu0791.
- Vanillin + H2O + NAD ⇌ Vanillate + NADH + 2 H+ in the cytosol. vanillin:NAD oxidoreductase (EC 1.2.1.67), encoded by phr:C6569_00880.
- NADH + O2 + H+ + Vanillate → Protocatechuate + H2O + NAD + Formaldehyde in the cytosol. vanillate:oxygen oxidoreductase (demethylating) (EC 1.14.13.82), encoded by mpq:ABA45_16005 or labt:FIU93_30115.
- Benzamide + H2O → NH3 + Benzoate in the cytosol. Acylamide aminohydrolase (EC 3.5.1.4), encoded by cur:cu0133 or cur:cu1060 or lagg:B0E33_10030.